# Oxidative phosphorylation - Anoxybacillus sp. B2M1
KEGG pathway anm00190
Organism: Anoxybacillus sp. B2M1 (Prokaryotes > Bacteria > Bacilli > Anoxybacillus)
Genes are placed on KEGG's reference pathway by orthology. The organism may not use every step.
Class: Metabolism > Energy metabolism

[Reactions]
* Ubiquinone + NADH + H+ => Ubiquinol + NAD+. Ubiquinone + NADH + H+ + 4 H+ <=> Ubiquinol + NAD+ + 4 H+ (R11945, EC 7.1.1.2). Catalysed by NADH-quinone oxidoreductase subunit A: GFC28_2827; NADH-quinone oxidoreductase subunit C: GFC28_2829.

[Other genes on the map]
* GFC28_2828: NADH-quinone oxidoreductase,

[Modules complete in this genome]
* Cytochrome bc1 complex respiratory unit (M00151)
* Cytochrome c oxidase, prokaryotes (M00155)
* Cytochrome aa3-600 menaquinol oxidase (M00416)
* F-type ATPase, prokaryotes and chloroplasts (M00157)
